# De Novo Triacylglycerol Biosynthesis TG(21:0/22:0/17:0) (SMP0108395, PW109437)

Organism: Bos taurus
Category: Metabolic

## Reactions
1. NADH + Dihydroxyacetone phosphate + Hydrogen Ion => NAD + Glycerol 3-phosphate; enzyme: Glycerol-3-phosphate dehydrogenase [NAD(+)], cytoplasmic (GPD1)
2. Heneicosanoyl-CoA + Glycerol 3-phosphate => Coenzyme A + LPA(21:0/0:0); enzyme: Dihydroxyacetone phosphate acyltransferase (GNPAT)
3. Transport: LPA(21:0/0:0) [Mitochondrial Outer Membrane] => LPA(21:0/0:0) [Endoplasmic Reticulum Membrane]
4. LPA(21:0/0:0) + Docosanoyl-CoA => Coenzyme A + PA(21:0/22:0); enzyme: 1-acyl-sn-glycerol-3-phosphate acyltransferase alpha (AGPAT1)
5. Water + PA(21:0/22:0) => DG(21:0/22:0/0:0) + Phosphate; enzyme: Lipin 1 (LPIN1)
6. Heptadecanoyl-CoA + DG(21:0/22:0/0:0) => Coenzyme A + TG(21:0/22:0/17:0); enzyme: Diacylglycerol O-acyltransferase 1 (DGAT1)

## Linked pathways
Glycolysis via Dihydroxyacetone phosphate

## Proteins
Glycerol-3-phosphate dehydrogenase [NAD(+)], cytoplasmic (GPD1, Q5EA88); Dihydroxyacetone phosphate acyltransferase (GNPAT, A4IF87); Lipin 1 (LPIN1, E1BPE8); Diacylglycerol O-acyltransferase 1 (DGAT1, Q8MK44); 1-acyl-sn-glycerol-3-phosphate acyltransferase alpha (AGPAT1, Q95JH2)

## Metabolites
Coenzyme A; DG(21:0/22:0/0:0); Dihydroxyacetone phosphate; Docosanoyl-CoA; Glycerol 3-phosphate; Heneicosanoyl-CoA; Heptadecanoyl-CoA; Hydrogen Ion; LPA(21:0/0:0); NAD; NADH; PA(21:0/22:0); Phosphate; TG(21:0/22:0/17:0); Water

## Summary
A triglyceride (TG, triacylglycerol, TAG, or triacylglyceride) is an ester derived from glycerol and three fatty acids. Triglycerides are the main constituents of body fat in humans and other animals, as well as vegetable fat. They are also present in the blood to enable the bidirectional transference of adipose fat and blood glucose from the liver, and are a major component of human skin oils (Wikipedia). De novo biosynthesis of triglycerides is also known as the phosphatidic acid pathway, and it is mainly associated with the liver and adipose tissue. All membrane-localized enzymes are coloured dark green in the image. First, dihydroxyacetone phosphate (or glycerone phosphate) from glycolysis is used by the cytosolic enzyme glycerol-3-phosphate dehydrogenase [NAD(+)] to synthesize sn-glycerol 3-phosphate. Second, the mitochondrial outer membrane enzyme glycerol-3-phosphate acyltransferase esterifies an acyl-group to the sn-1 position of sn-glycerol 3-phosphate to form 1-acyl-sn-glycerol 3-phosphate (lysophosphatidic acid or LPA). The next three steps are localized to the endoplasmic reticulum membrane. The enzyme 1-acyl-sn-glycerol-3-phosphate acyltransferase converts LPA into phosphatidic acid (1,2-diacyl-sn-glycerol 3-phosphate) by esterifying an acyl-group to the sn-2 position of the glycerol backbone. Next, magnesium-dependent phosphatidate phosphatase catalyzes the conversion of phosphatidic acid into diacylglycerol. Last, the enzyme diacylglycerol O-acyltransferase synthesizes triacylglycerol from diacylglycerol and a fatty acyl-CoA.